Path2Models BMID000000140248: Glutathione metabolism
Organism: Streptomyces coelicolor (strain ATCC BAA-471 / A3(2) / M145)
21 reactions and 34 genes.
The model assigns no subsystems; reactions are grouped by the KEGG pathway of their KEGG reaction, so a group may be only a fragment of its pathway. Arrows are two-way because the pipeline did not curate directions.

reaction | equation | compartment | EC | gene rule | PMID
MNXR2456_i: D-glucose-6-phosphate:NADP+ 1-oxidoreductase | H(+) + 6-O-phosphono-D-glucono-1,5-lactone + NADPH <=> NADP(+) + beta-D-glucose 6-phosphate(2-) | intracellular | 1.1.1.49 | SCO1937 or SCO6661 or MetaCyc_SCO1937_MONOMER or MetaCyc_SCO6661_MONOMER | -
MNXR2793_i: 6-phospho-D-gluconate:NADP+ 2-oxidoreductase (decarboxylating) | CO(2) + D-ribulose 5-phosphate(2-) + NADPH <=> 6-phosphonatooxy-D-gluconate + NADP(+) | intracellular | 1.1.1.-, 1.1.1.44 | SCO0975 or SCO3877 or SCO6658 or MetaCyc_SCO0975_MONOMER or MetaCyc_SCO3877_MONOMER or MetaCyc_SCO6658_MONOMER | -
MNXR4191_i: 6-phospho-D-gluconate:NADP+ 2-oxidoreductase | H(+) + 6-phospho-2-dehydro-D-gluconate(3-) + NADPH <=> 6-phosphonatooxy-D-gluconate + NADP(+) | intracellular | 1.1.1.43 | - | -
MNXR31729_i: Isocitrate:NADP+ oxidoreductase (decarboxylating) | CO(2) + 2-oxoglutarate + NADPH <=> NADP(+) + isocitrate(3-) | intracellular | 1.1.1.42 | SCO7000 | -
MNXR2826_i: glutathione:NADP+ oxidoreductase | H(+) + glutathione disulfide(2-) + NADPH <=> NADP(+) + 2 glutathione | intracellular | 1.6.4.2, 1.8.1.7 | MetaCyc_SCO2180_MONOMER | -
MNXR2828_i: glutathione:hydrogen-peroxide oxidoreductase | hydrogen peroxide + 2 glutathione <=> glutathione disulfide(2-) + 2 H2O | intracellular | 1.11.1.9 | SCO4444 or MetaCyc_SCO4444_MONOMER | -
MNXR59453_i: glutathione:lipid-hydroperoxide oxidoreductase | lipid + glutathione disulfide(2-) + 2 H2O <=> alkyl hydroperoxide + 2 glutathione | intracellular | 1.11.1.12 | MetaCyc_SCO4444_MONOMER | -
MNXR31648_i: glutathione gamma-glutamylaminopeptidase | H2O + glutathione <=> L-cysteinylglycine + L-glutamate | intracellular | 2.3.2.2, 3.4.11.4, 3.4.19.13 | SCO5945 or SCO6407 or SCO6444 | -
MNXR718_i: L-cysteinylglycine dipeptidase | H2O + L-cysteinylglycine <=> glycine + L-cysteine zwitterion | intracellular | 3.4.11.1, 3.4.11.2, 3.4.11.23, 3.4.13.-, 3.4.13.18, 3.4.13.3 | SCO2018 or SCO2635 or SCO2643 or SCO2179 or MetaCyc_SCO2018_MONOMER or MetaCyc_SCO2635_MONOMER or MetaCyc_SCO2643_MONOMER | -
MNXR32879_i: L-glutamate:L-cysteine gamma-ligase (ADP-forming) | H(+) + L-gamma-glutamyl-L-cysteinate(1-) + ADP + phosphate <=> ATP + L-cysteine zwitterion + L-glutamate | intracellular | 6.3.2.2 | SCO0910 | -
MNXR48635_i: (5-Glutamyl)-peptide:amino-acid 5-glutamyltransferase | H2O + R-S-Glutathione <=> H(+) + R-S-Cysteinylglycine + L-glutamate | intracellular | 2.3.2.2 | SCO5945 or SCO6407 or SCO6444 | -
MNXR15854_i: R04951 | H2O + R-S-Cysteinylglycine <=> S-alkyl-L-cysteine + glycine | intracellular | 3.4.11.1, 3.4.11.2, 3.4.11.23, 3.4.13.- | SCO2018 or SCO2635 or SCO2643 or SCO2179 | -
MNXR7829_i: Acetyl-CoA:S-substituted L-cysteine N-acetyltransferase | H(+) + CoA + an S-substituted N-acetyl-L-cysteine <=> S-alkyl-L-cysteine + acetyl-CoA(4-) | intracellular | 2.3.1.80 | - | -
MNXR2832_i: gamma-L-glutamyl-L-cysteine:glycine ligase (ADP-forming) | H(+) + glutathione + ADP + phosphate <=> glycine + ATP + L-gamma-glutamyl-L-cysteinate(1-) | intracellular | 6.3.2.3 | - | -
MNXR33124_i: 5-oxo-L-proline amidohydrolase (ATP-hydrolysing) | 2 H2O + ATP + 5-oxo-L-prolinate <=> H(+) + ADP + L-glutamate + phosphate | intracellular | 3.5.2.9 | - | -
MNXR54737_i: glutathione:L-amino-acid 5-glutamyltransferase | H(+) + an L-amino acid + glutathione <=> 5-L-glutamyl amino acid + L-cysteinylglycine | intracellular | 2.3.2.2 | SCO5945 or SCO6407 or SCO6444 or MetaCyc_SCO5945_MONOMER or MetaCyc_SCO6407_MONOMER or MetaCyc_SCO6444_MONOMER | -
MNXR54280_i: (5-L-Glutamyl)-L-amino-acid 5-glutamyltransferase (cyclizing) | H(+) + an L-amino acid + 5-oxo-L-prolinate <=> 5-L-glutamyl amino acid | intracellular | 2.3.2.4 | - | -
MNXR3986_i: L-ornithine carboxy-lyase (putrescine-forming) | H(+) + L-ornithinium(1+) <=> putrescine + CO(2) | intracellular | 4.1.1.17 | SCO6035 or MetaCyc_SCO6035_MONOMER | -
MNXR4892_i: S-adenosylmethioninamine:putrescine 3-aminopropyltransferase | H(+) + spermidine(3+) + 5'-S-methyl-5'-thioadenosine <=> putrescine + S-adenosylmethioninaminium | intracellular | 2.5.1.16 | SCO2455 or SCO3655 or MetaCyc_SCO3655_MONOMER or MetaCyc_SCO2455_MONOMER | -
MNXR4895_i: S-adenosylmethioninamine:spermidine 3-aminopropyltransferase | H(+) + 5'-S-methyl-5'-thioadenosine + spermine(4+) <=> spermidine(3+) + S-adenosylmethioninaminium | intracellular | 2.5.1.16, 2.5.1.22 | SCO2455 or SCO3655 or MetaCyc_SCO2455_MONOMER | -
MNXR60752_i: S-adenosylmethioninamine:cadaverine 3-aminopropyltransferase | H(+) + 5'-S-methyl-5'-thioadenosine + aminopropylcadaverine <=> S-adenosylmethioninaminium + cadaverine | intracellular | 2.5.1.16 | SCO2455 or SCO3655 | -